One subsystem of GCF_020709335.1 (pascalaldo/bigg_models_data), a genome-scale metabolic model of an organism or community that the file does not name: 21 reactions and 2 genes.
The model file names no subsystems; reactions are grouped by the subsystem or pathway that their identifiers have in BiGG, VMH, KEGG or MetaCyc, so a group may be only a fragment of its pathway.

reaction | equation | compartment | EC | gene rule | PMID
CO2 transport via diffusion (extracellular to periplasm) | CO2 [extracellular space] ⇌ CO2 [periplasm] | several | - | none (spontaneous) | -
Iron (II) transport via diffusion (extracellular to periplasm) | Fe2+ [extracellular space] ⇌ Fe2+ [periplasm] | several | - | CLOINNGCF_020709335_01325 | -
H2O transport via diffusion (extracellular to periplasm) | H2O [extracellular space] ⇌ H2O [periplasm] | several | - | none (spontaneous) | -
Magnesium (Mg+2) transport via diffusion (extracellular to periplasm) | Magnesium [extracellular space] ⇌ Magnesium [periplasm] | several | - | CLOINNGCF_020709335_07485 | -
Ammonia transport via diffusion (extracellular to periplasm) | Ammonium [extracellular space] ⇌ Ammonium [periplasm] | several | - | none (spontaneous) | -
Oxygen transport via diffusion (extracellular to periplasm) | O2 [extracellular space] ⇌ O2 [periplasm] | several | - | none (spontaneous) | -
Boundary reactions, extracellular space, both ways: Adenine; 2-Aminoethylphosphonate; N-Acetyl-D-glucosamine(anhydrous)N-Acetylmuramic acid; Cadmium; Chloride; D-Fructose; D Galactosamine C6H13NO5; Beta D-Galactose; L-alanine-L-glutamate; 2(alpha-D-Mannosyl)-D-glycerate; D-Mannitol; L-Prolinylglycine; Selenate; Trehalose; Urea.

Genes: CLOINNGCF_020709335_01325, CLOINNGCF_020709335_07485

Subsystem: Transport, Outer Membrane Porin